A KEGG organism pathway
Organism: Moraxella nasovis (Prokaryotes > Bacteria > other Gammaproteobacteria > Moraxella)
Genes are placed on KEGG's reference pathway by orthology. The organism may not use every step.

Reaction sequence 1:
Step 1: Acetyl-[acyl-carrier protein] + Malonyl-[acyl-carrier protein] => Acetoacetyl-[acp]. Acetyl-[acyl-carrier protein] + Malonyl-[acyl-carrier protein] <=> Acetoacetyl-[acp] + CO2 + Acyl-carrier protein (R04355, EC 2.3.1.179, 2.3.1.41). Catalysed by 3-oxoacyl-[acyl-carrier-protein] synthase I: LU293_03780; 3-oxoacyl-[acyl-carrier-protein] synthase II: fabF (LU293_04950).
Step 2: Acetoacetyl-[acp] => (3R)-3-Hydroxybutanoyl-[acyl-carrier protein]. (3R)-3-Hydroxybutanoyl-[acyl-carrier protein] + NADP+ <=> Acetoacetyl-[acp] + NADPH + H+ (R04533, EC 1.1.1.100). Catalysed by 3-oxoacyl-[acyl-carrier protein] reductase: fabG (LU293_06255), LU293_08415.
Step 3: (3R)-3-Hydroxybutanoyl-[acyl-carrier protein] => But-2-enoyl-[acyl-carrier protein]. (3R)-3-Hydroxybutanoyl-[acyl-carrier protein] <=> But-2-enoyl-[acyl-carrier protein] + H2O (R04428, EC 4.2.1.59). Catalysed by 3-hydroxyacyl-[acyl-carrier-protein] dehydratase: fabZ (LU293_01310).
Step 4: But-2-enoyl-[acyl-carrier protein] => Butyryl-[acp]. Butyryl-[acp] + NAD+ <=> But-2-enoyl-[acyl-carrier protein] + NADH + H+ (R04429, EC 1.3.1.9). Catalysed by enoyl-[acyl-carrier protein] reductase I: LU293_08470. Alternatively: Butyryl-[acp] + NADP+ <=> But-2-enoyl-[acyl-carrier protein] + NADPH + H+ (R04430, EC 1.3.1.10). Catalysed by enoyl-[acyl-carrier protein] reductase I: LU293_08470.
Step 5: Butyryl-[acp] + Malonyl-[acyl-carrier protein] => 3-Oxohexanoyl-[acp]. Butyryl-[acp] + Malonyl-[acyl-carrier protein] <=> 3-Oxohexanoyl-[acp] + CO2 + Acyl-carrier protein (R04952, EC 2.3.1.179, 2.3.1.41). Catalysed by 3-oxoacyl-[acyl-carrier-protein] synthase I: LU293_03780; 3-oxoacyl-[acyl-carrier-protein] synthase II: fabF.
Step 6: 3-Oxohexanoyl-[acp] => (3R)-3-Hydroxyhexanoyl-[acyl-carrier protein]. (3R)-3-Hydroxyhexanoyl-[acyl-carrier protein] + NADP+ <=> 3-Oxohexanoyl-[acp] + NADPH + H+ (R04953, EC 1.1.1.100). Catalysed by 3-oxoacyl-[acyl-carrier protein] reductase: fabG, LU293_08415.
Step 7: (3R)-3-Hydroxyhexanoyl-[acyl-carrier protein] => trans-Hex-2-enoyl-[acp]. (3R)-3-Hydroxyhexanoyl-[acyl-carrier protein] <=> trans-Hex-2-enoyl-[acp] + H2O (R04954, EC 4.2.1.59). Catalysed by 3-hydroxyacyl-[acyl-carrier-protein] dehydratase: fabZ.
Step 8: trans-Hex-2-enoyl-[acp] => Hexanoyl-[acp]. Hexanoyl-[acp] + NAD+ <=> trans-Hex-2-enoyl-[acp] + NADH + H+ (R04955, EC 1.3.1.9). Catalysed by enoyl-[acyl-carrier protein] reductase I: LU293_08470. Alternatively: Hexanoyl-[acp] + NADP+ <=> trans-Hex-2-enoyl-[acp] + NADPH + H+ (R04956, EC 1.3.1.10). Catalysed by enoyl-[acyl-carrier protein] reductase I: LU293_08470.
Step 9: Hexanoyl-[acp] + Malonyl-[acyl-carrier protein] => 3-Oxooctanoyl-[acp]. Hexanoyl-[acp] + Malonyl-[acyl-carrier protein] <=> 3-Oxooctanoyl-[acp] + CO2 + Acyl-carrier protein (R04957, EC 2.3.1.179, 2.3.1.41). Catalysed by 3-oxoacyl-[acyl-carrier-protein] synthase I: LU293_03780; 3-oxoacyl-[acyl-carrier-protein] synthase II: fabF.
Step 10: 3-Oxooctanoyl-[acp] => (3R)-3-Hydroxyoctanoyl-[acyl-carrier protein]. (3R)-3-Hydroxyoctanoyl-[acyl-carrier protein] + NADP+ <=> 3-Oxooctanoyl-[acp] + NADPH + H+ (R04536, EC 1.1.1.100). Catalysed by 3-oxoacyl-[acyl-carrier protein] reductase: fabG, LU293_08415.
Step 11: (3R)-3-Hydroxyoctanoyl-[acyl-carrier protein] => trans-Oct-2-enoyl-[acp]. (3R)-3-Hydroxyoctanoyl-[acyl-carrier protein] <=> trans-Oct-2-enoyl-[acp] + H2O (R04537, EC 4.2.1.59). Catalysed by 3-hydroxyacyl-[acyl-carrier-protein] dehydratase: fabZ.
Step 12: trans-Oct-2-enoyl-[acp] => Octanoyl-[acp]. Octanoyl-[acp] + NAD+ <=> trans-Oct-2-enoyl-[acp] + NADH + H+ (R04958, EC 1.3.1.9). Catalysed by enoyl-[acyl-carrier protein] reductase I: LU293_08470. Alternatively: Octanoyl-[acp] + NADP+ <=> trans-Oct-2-enoyl-[acp] + NADPH + H+ (R04959, EC 1.3.1.10). Catalysed by enoyl-[acyl-carrier protein] reductase I: LU293_08470.
Step 13: Octanoyl-[acp] + Malonyl-[acyl-carrier protein] => 3-Oxodecanoyl-[acp]. Octanoyl-[acp] + Malonyl-[acyl-carrier protein] <=> 3-Oxodecanoyl-[acp] + CO2 + Acyl-carrier protein (R04960, EC 2.3.1.179, 2.3.1.41). Catalysed by 3-oxoacyl-[acyl-carrier-protein] synthase I: LU293_03780; 3-oxoacyl-[acyl-carrier-protein] synthase II: fabF.
Step 14: 3-Oxodecanoyl-[acp] => (3R)-3-Hydroxydecanoyl-[acyl-carrier protein]. (3R)-3-Hydroxydecanoyl-[acyl-carrier protein] + NADP+ <=> 3-Oxodecanoyl-[acp] + NADPH (R04534, EC 1.1.1.100). Catalysed by 3-oxoacyl-[acyl-carrier protein] reductase: fabG, LU293_08415.
Step 15: (3R)-3-Hydroxydecanoyl-[acyl-carrier protein] => trans-Dec-2-enoyl-[acp]. (3R)-3-Hydroxydecanoyl-[acyl-carrier protein] <=> trans-Dec-2-enoyl-[acp] + H2O (R04535, EC 4.2.1.59). Catalysed by 3-hydroxyacyl-[acyl-carrier-protein] dehydratase: fabZ.
Step 16: trans-Dec-2-enoyl-[acp] => Decanoyl-[acp]. Decanoyl-[acp] + NAD+ <=> trans-Dec-2-enoyl-[acp] + NADH + H+ (R04961, EC 1.3.1.9). Catalysed by enoyl-[acyl-carrier protein] reductase I: LU293_08470. Alternatively: Decanoyl-[acp] + NADP+ <=> trans-Dec-2-enoyl-[acp] + NADPH + H+ (R04962, EC 1.3.1.10). Catalysed by enoyl-[acyl-carrier protein] reductase I: LU293_08470.
Step 17: Decanoyl-[acp] + Malonyl-[acyl-carrier protein] => 3-Oxododecanoyl-[acp]. Decanoyl-[acp] + Malonyl-[acyl-carrier protein] <=> 3-Oxododecanoyl-[acp] + CO2 + Acyl-carrier protein (R04963, EC 2.3.1.179, 2.3.1.41). Catalysed by 3-oxoacyl-[acyl-carrier-protein] synthase I: LU293_03780; 3-oxoacyl-[acyl-carrier-protein] synthase II: fabF.
Step 18: 3-Oxododecanoyl-[acp] => (3R)-3-Hydroxydodecanoyl-[acyl-carrier protein]. (3R)-3-Hydroxydodecanoyl-[acyl-carrier protein] + NADP+ <=> 3-Oxododecanoyl-[acp] + NADPH + H+ (R04964, EC 1.1.1.100). Catalysed by 3-oxoacyl-[acyl-carrier protein] reductase: fabG, LU293_08415.
Step 19: (3R)-3-Hydroxydodecanoyl-[acyl-carrier protein] => trans-Dodec-2-enoyl-[acp]. (3R)-3-Hydroxydodecanoyl-[acyl-carrier protein] <=> trans-Dodec-2-enoyl-[acp] + H2O (R04965, EC 4.2.1.59). Catalysed by 3-hydroxyacyl-[acyl-carrier-protein] dehydratase: fabZ.
Step 20: trans-Dodec-2-enoyl-[acp] => Dodecanoyl-[acyl-carrier protein]. Dodecanoyl-[acyl-carrier protein] + NAD+ <=> trans-Dodec-2-enoyl-[acp] + NADH + H+ (R04724, EC 1.3.1.9). Catalysed by enoyl-[acyl-carrier protein] reductase I: LU293_08470. Alternatively: Dodecanoyl-[acyl-carrier protein] + NADP+ <=> trans-Dodec-2-enoyl-[acp] + NADPH + H+ (R04725, EC 1.3.1.10). Catalysed by enoyl-[acyl-carrier protein] reductase I: LU293_08470.
Step 21: Dodecanoyl-[acyl-carrier protein] + Malonyl-[acyl-carrier protein] => 3-Oxotetradecanoyl-[acp]. Dodecanoyl-[acyl-carrier protein] + Malonyl-[acyl-carrier protein] <=> 3-Oxotetradecanoyl-[acp] + CO2 + Acyl-carrier protein (R04726, EC 2.3.1.179, 2.3.1.41). Catalysed by 3-oxoacyl-[acyl-carrier-protein] synthase I: LU293_03780; 3-oxoacyl-[acyl-carrier-protein] synthase II: fabF.
Step 22: 3-Oxotetradecanoyl-[acp] => (3R)-3-Hydroxytetradecanoyl-[acyl-carrier protein]. (3R)-3-Hydroxytetradecanoyl-[acyl-carrier protein] + NADP+ <=> 3-Oxotetradecanoyl-[acp] + NADPH + H+ (R04566, EC 1.1.1.100). Catalysed by 3-oxoacyl-[acyl-carrier protein] reductase: fabG, LU293_08415.
Step 23: (3R)-3-Hydroxytetradecanoyl-[acyl-carrier protein] => trans-Tetradec-2-enoyl-[acp]. (3R)-3-Hydroxytetradecanoyl-[acyl-carrier protein] <=> trans-Tetradec-2-enoyl-[acp] + H2O (R04568, EC 4.2.1.59). Catalysed by 3-hydroxyacyl-[acyl-carrier-protein] dehydratase: fabZ.
Step 24: trans-Tetradec-2-enoyl-[acp] => Tetradecanoyl-[acp]. Tetradecanoyl-[acp] + NAD+ <=> trans-Tetradec-2-enoyl-[acp] + NADH + H+ (R04966, EC 1.3.1.9). Catalysed by enoyl-[acyl-carrier protein] reductase I: LU293_08470. Alternatively: Tetradecanoyl-[acp] + NADP+ <=> trans-Tetradec-2-enoyl-[acp] + NADPH + H+ (R04967, EC 1.3.1.10). Catalysed by enoyl-[acyl-carrier protein] reductase I: LU293_08470.
Step 25: Tetradecanoyl-[acp] + Malonyl-[acyl-carrier protein] => 3-Oxohexadecanoyl-[acp]. Tetradecanoyl-[acp] + Malonyl-[acyl-carrier protein] <=> 3-Oxohexadecanoyl-[acp] + CO2 + Acyl-carrier protein (R04968, EC 2.3.1.179, 2.3.1.41). Catalysed by 3-oxoacyl-[acyl-carrier-protein] synthase I: LU293_03780; 3-oxoacyl-[acyl-carrier-protein] synthase II: fabF.
Step 26: 3-Oxohexadecanoyl-[acp] => (3R)-3-Hydroxypalmitoyl-[acyl-carrier protein]. (3R)-3-Hydroxypalmitoyl-[acyl-carrier protein] + NADP+ <=> 3-Oxohexadecanoyl-[acp] + NADPH + H+ (R04543, EC 1.1.1.100). Catalysed by 3-oxoacyl-[acyl-carrier protein] reductase: fabG, LU293_08415.
Step 27: (3R)-3-Hydroxypalmitoyl-[acyl-carrier protein] => trans-Hexadec-2-enoyl-[acp]. (3R)-3-Hydroxypalmitoyl-[acyl-carrier protein] <=> trans-Hexadec-2-enoyl-[acp] + H2O (R04544, EC 4.2.1.59). Catalysed by 3-hydroxyacyl-[acyl-carrier-protein] dehydratase: fabZ.
Step 28: trans-Hexadec-2-enoyl-[acp] => Hexadecanoyl-[acp]. Hexadecanoyl-[acp] + NAD+ <=> trans-Hexadec-2-enoyl-[acp] + NADH + H+ (R04969, EC 1.3.1.9). Catalysed by enoyl-[acyl-carrier protein] reductase I: LU293_08470. Alternatively: Hexadecanoyl-[acp] + NADP+ <=> trans-Hexadec-2-enoyl-[acp] + NADPH + H+ (R04970, EC 1.3.1.10). Catalysed by enoyl-[acyl-carrier protein] reductase I: LU293_08470.

Reaction sequence 2 (genes listed for only part of it):
Step 1: Palmitoyl-CoA => trans-Hexadec-2-enoyl-CoA. Reaction R01279. No gene is listed for this step.
Step 2: trans-Hexadec-2-enoyl-CoA <=> (S)-3-Hydroxyhexadecanoyl-CoA. (S)-3-Hydroxyhexadecanoyl-CoA <=> trans-Hexadec-2-enoyl-CoA + H2O (R04738, EC 4.2.1.17). Catalysed by 3-hydroxyacyl-CoA dehydrogenase / enoyl-CoA hydratase / 3-hydroxybutyryl-CoA epimerase / enoyl-CoA isomerase: fadB (LU293_05715).
Step 3: (S)-3-Hydroxyhexadecanoyl-CoA <=> 3-Oxopalmitoyl-CoA. (S)-3-Hydroxyhexadecanoyl-CoA + NAD+ <=> 3-Oxopalmitoyl-CoA + NADH + H+ (R04737, EC 1.1.1.35). Catalysed by 3-hydroxyacyl-CoA dehydrogenase / enoyl-CoA hydratase / 3-hydroxybutyryl-CoA epimerase / enoyl-CoA isomerase: fadB.
Step 4: 3-Oxopalmitoyl-CoA <=> Tetradecanoyl-CoA + Acetyl-CoA. Tetradecanoyl-CoA + Acetyl-CoA <=> CoA + 3-Oxopalmitoyl-CoA (R03991, EC 2.3.1.16). Catalysed by acetyl-CoA acyltransferase: fadA (LU293_05720).
Step 5: Tetradecanoyl-CoA => trans-Tetradec-2-enoyl-CoA. Reaction R03990. No gene is listed for this step.
Step 6: trans-Tetradec-2-enoyl-CoA <=> (S)-3-Hydroxytetradecanoyl-CoA. (S)-3-Hydroxytetradecanoyl-CoA <=> trans-Tetradec-2-enoyl-CoA + H2O (R04740, EC 4.2.1.17). Catalysed by 3-hydroxyacyl-CoA dehydrogenase / enoyl-CoA hydratase / 3-hydroxybutyryl-CoA epimerase / enoyl-CoA isomerase: fadB.
Step 7: (S)-3-Hydroxytetradecanoyl-CoA <=> 3-Oxotetradecanoyl-CoA. (S)-3-Hydroxytetradecanoyl-CoA + NAD+ <=> 3-Oxotetradecanoyl-CoA + NADH (R04739, EC 1.1.1.35). Catalysed by 3-hydroxyacyl-CoA dehydrogenase / enoyl-CoA hydratase / 3-hydroxybutyryl-CoA epimerase / enoyl-CoA isomerase: fadB.
Step 8: 3-Oxotetradecanoyl-CoA <=> Lauroyl-CoA + Acetyl-CoA. Lauroyl-CoA + Acetyl-CoA <=> CoA + 3-Oxotetradecanoyl-CoA (R03858, EC 2.3.1.16). Catalysed by acetyl-CoA acyltransferase: fadA.
Step 9: Lauroyl-CoA => 2-trans-Dodecenoyl-CoA. Reaction R03857. No gene is listed for this step.
Step 10: 2-trans-Dodecenoyl-CoA <=> (S)-3-Hydroxydodecanoyl-CoA. (S)-3-Hydroxydodecanoyl-CoA <=> 2-trans-Dodecenoyl-CoA + H2O (R04170, EC 4.2.1.17). Catalysed by 3-hydroxyacyl-CoA dehydrogenase / enoyl-CoA hydratase / 3-hydroxybutyryl-CoA epimerase / enoyl-CoA isomerase: fadB.
Step 11: (S)-3-Hydroxydodecanoyl-CoA <=> 3-Oxododecanoyl-CoA. (S)-3-Hydroxydodecanoyl-CoA + NAD+ <=> 3-Oxododecanoyl-CoA + NADH + H+ (R04741, EC 1.1.1.35). Catalysed by 3-hydroxyacyl-CoA dehydrogenase / enoyl-CoA hydratase / 3-hydroxybutyryl-CoA epimerase / enoyl-CoA isomerase: fadB.
Step 12: 3-Oxododecanoyl-CoA <=> Decanoyl-CoA + Acetyl-CoA. Decanoyl-CoA + Acetyl-CoA <=> CoA + 3-Oxododecanoyl-CoA (R04742, EC 2.3.1.16). Catalysed by acetyl-CoA acyltransferase: fadA.
Step 13: Decanoyl-CoA => trans-Dec-2-enoyl-CoA. Reaction R04754. No gene is listed for this step.
Step 14: trans-Dec-2-enoyl-CoA <=> (S)-Hydroxydecanoyl-CoA. (S)-Hydroxydecanoyl-CoA <=> trans-Dec-2-enoyl-CoA + H2O (R04744, EC 4.2.1.17). Catalysed by 3-hydroxyacyl-CoA dehydrogenase / enoyl-CoA hydratase / 3-hydroxybutyryl-CoA epimerase / enoyl-CoA isomerase: fadB.
Step 15: (S)-Hydroxydecanoyl-CoA <=> 3-Oxodecanoyl-CoA. Reaction R04743. No gene is listed for this step.
Step 16: 3-Oxodecanoyl-CoA <=> Octanoyl-CoA + Acetyl-CoA. Octanoyl-CoA + Acetyl-CoA <=> CoA + 3-Oxodecanoyl-CoA (R03778, EC 2.3.1.16). Catalysed by acetyl-CoA acyltransferase: fadA.
Step 17: Octanoyl-CoA => trans-Oct-2-enoyl-CoA. Reaction R03777. No gene is listed for this step.
Step 18: trans-Oct-2-enoyl-CoA <=> (S)-3-Hydroxyoctanoyl-CoA. (S)-3-Hydroxyoctanoyl-CoA <=> trans-Oct-2-enoyl-CoA + H2O (R04746, EC 4.2.1.17). Catalysed by 3-hydroxyacyl-CoA dehydrogenase / enoyl-CoA hydratase / 3-hydroxybutyryl-CoA epimerase / enoyl-CoA isomerase: fadB.
Step 19: (S)-3-Hydroxyoctanoyl-CoA <=> 3-Oxooctanoyl-CoA. (S)-3-Hydroxyoctanoyl-CoA + NAD+ <=> 3-Oxooctanoyl-CoA + NADH + H+ (R04745, EC 1.1.1.35). Catalysed by 3-hydroxyacyl-CoA dehydrogenase / enoyl-CoA hydratase / 3-hydroxybutyryl-CoA epimerase / enoyl-CoA isomerase: fadB.
Step 20: 3-Oxooctanoyl-CoA <=> Hexanoyl-CoA + Acetyl-CoA. Hexanoyl-CoA + Acetyl-CoA <=> CoA + 3-Oxooctanoyl-CoA (R04747, EC 2.3.1.16). Catalysed by acetyl-CoA acyltransferase: fadA.
Step 21: Hexanoyl-CoA => trans-Hex-2-enoyl-CoA. Reaction R04751. No gene is listed for this step.
Step 22: trans-Hex-2-enoyl-CoA <=> (S)-Hydroxyhexanoyl-CoA. (S)-Hydroxyhexanoyl-CoA <=> trans-Hex-2-enoyl-CoA + H2O (R04749, EC 4.2.1.17). Catalysed by 3-hydroxyacyl-CoA dehydrogenase / enoyl-CoA hydratase / 3-hydroxybutyryl-CoA epimerase / enoyl-CoA isomerase: fadB.
Step 23: (S)-Hydroxyhexanoyl-CoA <=> 3-Oxohexanoyl-CoA. (S)-Hydroxyhexanoyl-CoA + NAD+ <=> 3-Oxohexanoyl-CoA + NADH + H+ (R04748, EC 1.1.1.35). Catalysed by 3-hydroxyacyl-CoA dehydrogenase / enoyl-CoA hydratase / 3-hydroxybutyryl-CoA epimerase / enoyl-CoA isomerase: fadB.
Step 24: 3-Oxohexanoyl-CoA <=> Butanoyl-CoA + Acetyl-CoA. Acetyl-CoA + Butanoyl-CoA <=> CoA + 3-Oxohexanoyl-CoA (R01177, EC 2.3.1.16, 2.3.1.9). Catalysed by acetyl-CoA C-acetyltransferase: LU293_03920, LU293_08410; acetyl-CoA acyltransferase: fadA.
Step 25: Butanoyl-CoA <=> Crotonoyl-CoA. Reaction R01175. No gene is listed for this step.
Step 26: Crotonoyl-CoA <=> (S)-3-Hydroxybutanoyl-CoA. (S)-3-Hydroxybutanoyl-CoA <=> Crotonoyl-CoA + H2O (R03026, EC 4.2.1.17). Catalysed by 3-hydroxyacyl-CoA dehydrogenase / enoyl-CoA hydratase / 3-hydroxybutyryl-CoA epimerase / enoyl-CoA isomerase: fadB.
Step 27: (S)-3-Hydroxybutanoyl-CoA <=> Acetoacetyl-CoA. (S)-3-Hydroxybutanoyl-CoA + NAD+ <=> Acetoacetyl-CoA + NADH + H+ (R01975, EC 1.1.1.35). Catalysed by 3-hydroxyacyl-CoA dehydrogenase / enoyl-CoA hydratase / 3-hydroxybutyryl-CoA epimerase / enoyl-CoA isomerase: fadB.
Step 28: Acetoacetyl-CoA <=> Acetyl-CoA. 2 Acetyl-CoA <=> CoA + Acetoacetyl-CoA (R00238, EC 2.3.1.16, 2.3.1.9). Catalysed by acetyl-CoA C-acetyltransferase: LU293_03920, LU293_08410; acetyl-CoA acyltransferase: fadA.

Reaction sequence 3 (genes listed for only part of it):
Step 1: Acetyl-CoA => Malonyl-CoA. ATP + Acetyl-CoA + HCO3- <=> ADP + Orthophosphate + Malonyl-CoA (R00742, EC 6.4.1.2). Catalysed by acetyl-CoA carboxylase, biotin carboxylase subunit: accC (LU293_01715), accC (LU293_09100); acetyl-CoA carboxylase carboxyl transferase subunit alpha: LU293_06620; acetyl-CoA carboxylase carboxyl transferase subunit beta: accD (LU293_07255); acetyl-CoA carboxylase biotin carboxyl carrier protein: accB (LU293_01710), accB (LU293_09105).
Step 2: Malonyl-CoA => Malonyl-[acyl-carrier protein]. Malonyl-CoA + Acyl-carrier protein <=> CoA + Malonyl-[acyl-carrier protein] (R01626, EC 2.3.1.39). Catalysed by [acyl-carrier-protein] S-malonyltransferase: fabD (LU293_06250).
Step 3: From the substrate of step 1: Acetyl-CoA => Acetyl-[acyl-carrier protein]. Reaction R01624. No gene is listed for this step.
Step 4: Acetyl-[acyl-carrier protein] + Malonyl-[acyl-carrier protein] => Acetoacetyl-[acp]. Reaction R04355 (LU293_03780, fabF), as in step 1 of reaction sequence 1.

Further reactions:
Hexadecanoic acid => Palmitoyl-CoA. ATP + Hexadecanoic acid + CoA <=> AMP + Palmitoyl-CoA + Diphosphate (R01280, EC 6.2.1.3). Catalysed by long-chain-fatty-acid---CoA ligase: LU293_02055.
Hexadecanoyl-[acp] => 3-Oxostearoyl-[acp]. Hexadecanoyl-[acp] + Malonyl-[acyl-carrier protein] <=> 3-Oxostearoyl-[acp] + Acyl-carrier protein + CO2 (R07762, EC 2.3.1.179, 2.3.1.41). Catalysed by 3-oxoacyl-[acyl-carrier-protein] synthase I: LU293_03780; 3-oxoacyl-[acyl-carrier-protein] synthase II: fabF.
3-Oxostearoyl-[acp] => (3R)-3-Hydroxyoctadecanoyl-[acyl-carrier protein]. 3-Oxostearoyl-[acp] + NADPH + H+ <=> (3R)-3-Hydroxyoctadecanoyl-[acyl-carrier protein] + NADP+ (R07763, EC 1.1.1.100). Catalysed by 3-oxoacyl-[acyl-carrier protein] reductase: fabG, LU293_08415.
(3R)-3-Hydroxyoctadecanoyl-[acyl-carrier protein] => (2E)-Octadecenoyl-[acp]. (3R)-3-Hydroxyoctadecanoyl-[acyl-carrier protein] <=> (2E)-Octadecenoyl-[acp] + H2O (R07764, EC 2.3.1.-, 4.2.1.-). Catalysed by 3-hydroxyacyl-[acyl-carrier-protein] dehydratase: fabZ.
(2E)-Octadecenoyl-[acp] => Octadecanoyl-[acyl-carrier protein]. (2E)-Octadecenoyl-[acp] + NADH + H+ <=> Octadecanoyl-[acyl-carrier protein] + NAD+ (R07765, EC 1.3.1.9). Catalysed by enoyl-[acyl-carrier protein] reductase I: LU293_08470.
Links Stearoyl-CoA and Oleoyl-CoA. Stearoyl-CoA + 2 Ferrocytochrome b5 + Oxygen + 2 H+ <=> Oleoyl-CoA + 2 Ferricytochrome b5 + 2 H2O (R02222, EC 1.14.19.1). Catalysed by stearoyl-CoA desaturase (Delta-9 desaturase): LU293_07085.

The pathway described above: Fatty acid metabolism - Moraxella nasovis
KEGG pathway mns01212
Class: Pathway map

Modules complete in this genome:
beta-Oxidation, acyl-CoA synthesis (M00086)
Fatty acid biosynthesis, elongation (M00083)
